AGORA2 Burkholderia cenocepacia HI2424: Pyruvate metabolism
Organism: Burkholderia cenocepacia HI2424
30 reactions and 94 genes.

reaction | equation | compartment | EC | gene rule | PMID
3SCITMCOAHL: L-Citramalyl-CoA hydro-lyase | (3S)-citramalyl-CoA(5-) <=> Water + itaconyl-CoA(5-) | cytosol | - | dgoD [WP_006483258.1] | -
AACGLYDH: aldehyde dehydrogenase (aminoacetaldehyde, nad[c]) | Aminoacetaldehyde + Water + Nicotinamide adenine dinucleotide <=> Glycine + 2 proton + Nicotinamide adenine dinucleotide - reduced | cytosol | 1.2.1.3 | BCEN2424_RS29810 or WP_011549831.1 or WP_011547692.1 or BCEN2424_RS15345 or WP_011549275.1 or BCEN2424_RS12090 or BCEN2424_RS00655 or BCEN2424_RS17055 or WP_011694006.1 or WP_011546996.1 or WP_011547122.1 or WP_011546925.1 or WP_006479522.1 or WP_011547470.1 or BCEN2424_RS32965 or BCEN2424_RS23030 or BCEN2424_RS33175 or WP_011547360.1 or WP_011547430.1 or WP_011549734.1 or WP_011694510.1 or WP_011545669.1 or BCEN2424_RS29170 or WP_011545941.1 or WP_011549094.1 or WP_041489404.1 | -
ACCOACL: Acetyl-CoA:carbon-dioxide ligase (ADP-forming) | Acetyl-CoA + Carboxybiotin-carboxyl-carrier protein => Holocarboxylase (biotin covalent bound to Lys residue of apoC) + Malonyl-CoA | cytosol | 6.4.1.2 | BCEN2424_RS10345 and BCEN2424_RS19640 | -
ACOAH: Acyl-CoA hydrolase | Acyl coenzyme A + Water <=> R total + Coenzyme A + 2 proton | cytosol | - | BCEN2424_RS05405 or BCEN2424_RS13575 | -
ACTNR: (R)-Acetoin racemase | (R)-Acetoin <=> (S)-Acetoin | cytosol | - | BCEN2424_RS02655 or WP_011546529.1 | -
AKGS: 2-Oxogluterate synthase | Carbon dioxide + Nicotinamide adenine dinucleotide - reduced + Succinyl-CoA => 2-Oxoglutarate + Coenzyme A + Nicotinamide adenine dinucleotide | cytosol | 1.2.4.2, 1.8.1.4, 2.3.1.61 | BCEN2424_RS07465 or BCEN2424_RS07475 or BCEN2424_RS07470 | -
ALCD19: alcohol dehydrogenase (glycerol) | D-Glyceraldehyde + proton + Nicotinamide adenine dinucleotide - reduced <=> Glycerol + Nicotinamide adenine dinucleotide | cytosol | 1.1.1.1 | BCEN2424_RS19865 or BCEN2424_RS17060 or WP_011545730.1 or WP_011547460.1 or WP_011546824.1 or WP_011547847.1 or WP_011548054.1 or WP_011548376.1 or BCEN2424_RS17585 or WP_011546140.1 or WP_011694252.1 or WP_011546997.1 or BCEN2424_RS31080 or BCEN2424_RS21965 or WP_011547835.1 or WP_011545036.1 or WP_011545518.1 or WP_011549019.1 or WP_011547691.1 or BCEN2424_RS15505 | -
HEDCHL: 2-Hydroxyethylenedicarboxylate hydro-lyase | enol-Oxaloacetate <=> Acetylenedicarboxylate + Water | cytosol | - | WP_011545968.1 or WP_006476545.1 | -
ACTLDCCL: acetylenedicarboxylate carboxy-lyase (pyruvate-forming) | Acetylenedicarboxylate + Water + proton <=> Carbon dioxide + Pyruvate | cytosol | - | WP_011545968.1 or WP_006476545.1 | -
ACHBS: 2-aceto-2-hydroxybutanoate synthase | 2-Oxobutanoate + proton + Pyruvate => (S)-2-Aceto-2-hydroxybutanoate + Carbon dioxide | cytosol | 2.2.1.6 | WP_011545714.1 or WP_006478251.1 or WP_011695048.1 or WP_011548230.1 | -
LDH_D: D-Lactate Dehydrogenase | D-lactate + Nicotinamide adenine dinucleotide <=> proton + Nicotinamide adenine dinucleotide - reduced + Pyruvate | cytosol | 1.1.1.28 | BCEN2424_RS04080 or BCEN2424_RS04080 | -
MTHGXLDH: pyruvaldehyde NAD oxidoreductase | Water + methylglyoxal + Nicotinamide adenine dinucleotide <=> 2 proton + Nicotinamide adenine dinucleotide - reduced + Pyruvate | cytosol | - | WP_011546879.1 or WP_011547927.1 | -
POX: pyruvate oxidase | Water + Pyruvate + Ubiquinone-8 => Acetate + Carbon dioxide + Ubiquinol-8 | cytosol | 1.2.2.2 | BCEN2424_RS16785 | -
ACKr: acetate kinase | Acetate + ATP <=> Acetyl phosphate + ADP | cytosol | 2.7.2.1 | BCEN2424_RS24080 or WP_011547280.1 | -
ACYP_2: acylphosphatase (2) | Acetyl phosphate + Water => Acetate + proton + hydrogenphosphate | cytosol | 3.6.1.7 | BCEN2424_RS27430 | -
PTAr: phosphotransacetylase | Acetyl-CoA + hydrogenphosphate <=> Acetyl phosphate + Coenzyme A | cytosol | 2.3.1.8 | BCEN2424_RS24085 or WP_011547279.1 | -
LCADi: Lactaldehyde Dehydrogenase | Water + (S)-lactaldehyde + Nicotinamide adenine dinucleotide => 2 proton + L-lactate + Nicotinamide adenine dinucleotide - reduced | cytosol | 1.2.1.22 | BCEN2424_RS26025 | -
LACL: S lactate acetaldehyde lyase formate forming | L-lactate => Acetaldehyde + Formate | cytosol | - | BCEN2424_RS31050 | -
L_LACD: L-Lactate dehydrogenase, irreversible | 2 Ferricytochrome c + L-lactate => 2 Ferrocytochrome C + 2 proton + Pyruvate | cytosol | - | BCEN2424_RS24875 | -
L_LACD2: L-Lactate dehydrogenase (ubiquinone) | L-lactate + Ubiquinone-8 => Pyruvate + Ubiquinol-8 | cytosol | 1.1.2.3 | BCEN2424_RS24875 | -
L_LACD3: L-Lactate dehydrogenase (menaquinone) | L-lactate + Menaquinone 8 => Menaquinol 8 + Pyruvate | cytosol | 1.1.2.3 | BCEN2424_RS24875 | -
LCADi_D: Lactaldehyde Dehydrogenase | Water + (R)-lactaldehyde + Nicotinamide adenine dinucleotide => 2 proton + D-lactate + Nicotinamide adenine dinucleotide - reduced | cytosol | 1.2.1.23 | WP_011547927.1 or WP_011546879.1 | -
D_LACD: D-Lactate dehydrogenase irreversible | 2 Ferricytochrome c + D-lactate => 2 Ferrocytochrome C + 2 proton + Pyruvate | cytosol | 1.1.2.4, 1.1.2.5 | BCEN2424_RS04080 | -
LDH_D2: D-lactate dehydrogenase | D-lactate + Ubiquinone-8 => Pyruvate + Ubiquinol-8 | cytosol | 1.1.2.4 | BCEN2424_RS04080 | -
ME2: Malic Enzyme (NADP) | L-malate + Nicotinamide adenine dinucleotide phosphate => Carbon dioxide + Nicotinamide adenine dinucleotide phosphate - reduced + Pyruvate | cytosol | 1.1.1.40 | BCEN2424_RS03135 or BCEN2424_RS17370 or BCEN2424_RS01540 or WP_023475566.1 | -
MGSA: Methylglyoxal Synthase | Dihydroxyacetone phosphate => methylglyoxal + hydrogenphosphate | cytosol | 4.2.3.3 | WL90_RS12095 [WP_006478230.1] or BCEN2424_RS11455 | -
LGTHL: Lactoylglutathione Lyase | Reduced glutathione + methylglyoxal => (R)-S-lactoylglutathionate(1-) | cytosol | 4.4.1.5 | WP_006498690.1 or BCEN2424_RS13530 or WP_011549562.1 or BCEN2424_RS19535 or WP_011545681.1 or WP_011545180.1 or gloA [WP_006477863.1] or WP_027805877.1 | -
GLYOX: Hydroxyacylglutathione Hydrolase | Water + (R)-S-lactoylglutathionate(1-) => Reduced glutathione + proton + D-lactate | cytosol | 3.1.2.6 | WP_011545080.1 or BCEN2424_RS06390 | -
PPC: phosphoenolpyruvate carboxylase | Carbon dioxide + Water + Phosphoenolpyruvate => proton + Oxaloacetate + hydrogenphosphate | cytosol | 4.1.1.31 | (BCEN2424_RS12130 or WP_011694359.1) or BCEN2424_RS31900 | -
PPIOAACL: Pyrophosphate:oxaloacetate carboxy-lyase (transphosphorylating) | Oxaloacetate + Diphosphate => Carbon dioxide + Phosphoenolpyruvate + hydrogenphosphate | cytosol | - | WP_011544803.1 | -

Genes: dgoD, BCEN2424_RS29810, WP_011549831.1, WP_011547692.1, BCEN2424_RS15345, WP_011549275.1, BCEN2424_RS12090, BCEN2424_RS00655, BCEN2424_RS17055, WP_011694006.1, WP_011546996.1, WP_011547122.1, WP_011546925.1, WP_006479522.1, WP_011547470.1, BCEN2424_RS32965, BCEN2424_RS23030, BCEN2424_RS33175, WP_011547360.1, WP_011547430.1, WP_011549734.1, WP_011694510.1, WP_011545669.1, BCEN2424_RS29170, WP_011545941.1, WP_011549094.1, WP_041489404.1, BCEN2424_RS10345, BCEN2424_RS19640, WP_011545714.1, WP_006478251.1, WP_011695048.1, WP_011548230.1, BCEN2424_RS24080, WP_011547280.1, BCEN2424_RS05405, BCEN2424_RS13575, WP_011545968.1, WP_006476545.1, BCEN2424_RS02655, WP_011546529.1, BCEN2424_RS27430, BCEN2424_RS07465, BCEN2424_RS07475, BCEN2424_RS07470, BCEN2424_RS19865, BCEN2424_RS17060, WP_011545730.1, WP_011547460.1, WP_011546824.1, WP_011547847.1, WP_011548054.1, WP_011548376.1, BCEN2424_RS17585, WP_011546140.1, WP_011694252.1, WP_011546997.1, BCEN2424_RS31080, BCEN2424_RS21965, WP_011547835.1, WP_011545036.1, WP_011545518.1, WP_011549019.1, WP_011547691.1, BCEN2424_RS15505, BCEN2424_RS04080, WP_011545080.1, BCEN2424_RS06390, BCEN2424_RS31050, BCEN2424_RS26025, WP_011547927.1, WP_011546879.1, WP_006498690.1, BCEN2424_RS13530, WP_011549562.1, BCEN2424_RS19535, WP_011545681.1, WP_011545180.1, gloA, WP_027805877.1, BCEN2424_RS24875, BCEN2424_RS03135, BCEN2424_RS17370, BCEN2424_RS01540, WP_023475566.1, WL90_RS12095, BCEN2424_RS11455, BCEN2424_RS16785, BCEN2424_RS12130, WP_011694359.1, BCEN2424_RS31900, WP_011544803.1, BCEN2424_RS24085, WP_011547279.1